Citrate cycle (TCA cycle) in Oligotropha carboxidovorans (strain OM4)
Subsystem of Path2Models BMID000000142538, a genome-scale metabolic model of Oligotropha carboxidovorans (strain OM4). It holds 25 reactions and 29 genes.
The model assigns no subsystems; reactions are grouped by the KEGG pathway of their KEGG reaction, so a group may be only a fragment of its pathway. Arrows are two-way because the pipeline did not curate directions.

reaction | equation | compartment | EC | gene rule | PMID
MNXR5404_i: oxalosuccinate carboxy-lyase (2-oxoglutarate-forming) | H(+) + oxalatosuccinate(3-) ⇌ CO(2) + 2-oxoglutarate | intracellular | 1.1.1.41, 1.1.1.42, 4.1.1.- | OCA4_c25430 | -
MNXR59171_i: R00621 | 2 H(+) + 2-oxoglutarate + Thiamine diphosphate ⇌ CO(2) + 3-Carboxy-1-hydroxypropyl-ThPP | intracellular | 1.2.4.2 | OCA4_c33100 or OCA4_c17520 or OCA4_c33070 or OCA4_c33090 | -
MNXR59473_i: R03316 | [Dihydrolipoyllysine-residue succinyltransferase] S-succinyldihydrolipoyllysine + Thiamine diphosphate ⇌ 3-Carboxy-1-hydroxypropyl-ThPP + Enzyme N6-(lipoyl)lysine | intracellular | 1.2.4.2 | OCA4_c33100 or OCA4_c17520 or OCA4_c33070 or OCA4_c33090 | -
MNXR59470_i: R03270 | H(+) + [Dihydrolipoyllysine-residue acetyltransferase] S-acetyldihydrolipoyllysine + Thiamine diphosphate ⇌ 2-Hydroxyethyl-ThPP + Enzyme N6-(lipoyl)lysine | intracellular | 1.2.4.1 | OCA4_c10070 or OCA4_c17470 or OCA4_c17480 or OCA4_c17490 or OCA4_c17520 or OCA4_c33070 | -
MNXR59103_i: pyruvate:thiamin diphosphate acetaldehydetransferase (decarboxylating) | H(+) + H(+) + pyruvate + Thiamine diphosphate ⇌ CO(2) + 2-Hydroxyethyl-ThPP | intracellular | 1.2.4.1, 2.2.1.6, 4.1.1.1 | OCA4_c10070 or OCA4_c17470 or OCA4_c17480 or OCA4_c26820 or OCA4_c26830 or OCA4_c17490 or OCA4_c17520 or OCA4_c33070 | -
MNXR4383_i: ATP:oxaloacetate carboxy-lyase (transphosphorylating;phosphoenolpyruvate-forming) | CO(2) + ADP + phosphoenolpyruvate ⇌ ATP + oxaloacetate | intracellular | 4.1.1.49 | OCA4_c05690 or OCA4_c26600 | -
MNXR1298_i: acetyl-CoA:oxaloacetate C-acetyltransferase (thioester-hydrolysing) | H2O + acetyl-CoA(4-) + oxaloacetate ⇌ H(+) + CoA + citrate | intracellular | 2.3.3.1, 2.3.3.3, 4.1.3.7 | OCA4_c20520 or OCA4_c02420 | -
MNXR443_i: citrate hydro-lyase (cis-aconitate-forming) | H2O + cis-aconitate(3-) ⇌ citrate | intracellular | 4.2.1.3, 4.2.1.4 | OCA4_c33210 | -
MNXR389_i: acetyl-CoA:oxaloacetate C-acetyltransferase [(pro-S)-carboxymethyl-forming, ADP-phosphorylating] | CoA + citrate + ATP ⇌ acetyl-CoA(4-) + oxaloacetate + ADP + phosphate | intracellular | 2.3.3.8, 4.1.3.6 | OCA4_c20520 or OCA4_c02420 | -
MNXR15075_i: acetyl-CoA:enzyme N6-(dihydrolipoyl)lysine S-acetyltransferase | dihydrolipoylprotein + acetyl-CoA(4-) ⇌ CoA + [Dihydrolipoyllysine-residue acetyltransferase] S-acetyldihydrolipoyllysine | intracellular | 2.3.1.12 | OCA4_c17490 or OCA4_c10070 or OCA4_c17470 or OCA4_c17480 or OCA4_c17520 or OCA4_c33070 | -
MNXR56605_i: pyruvate:ferredoxin 2-oxidoreductase (CoA-acetylating) | H(+) + CO(2) + reduced ferredoxin + acetyl-CoA(4-) ⇌ CoA + oxidized ferredoxin + pyruvate | intracellular | 1.2.7.-, 1.2.7.1 | OCA4_c10070 or OCA4_c17470 or OCA4_c17480 or OCA4_c17490 or OCA4_c17520 or OCA4_c33070 | -
MNXR3972_i: 2-oxoglutarate:ferredoxin oxidoreductase (decarboxylating) | 2 H(+) + CO(2) + 2 reduced ferredoxin + succinyl-CoA(5-) ⇌ CoA + 2 oxidized ferredoxin + 2-oxoglutarate | intracellular | 1.2.7.3 | OCA4_c17520 or OCA4_c33070 or OCA4_c33090 or OCA4_c33100 | -
MNXR31728_i: Isocitrate:NAD+ oxidoreductase (decarboxylating) | NAD(+) + isocitrate(3-) ⇌ NADH(2-) + CO(2) + 2-oxoglutarate | intracellular | 1.1.1.286, 1.1.1.41 | OCA4_c25430 | -
MNXR55831_i: GTP:oxaloacetate carboxy-lyase (adding GTP;phosphoenolpyruvate-forming) | H(+) + oxaloacetate + GTP ⇌ CO(2) + GDP(2-) + phosphoenolpyruvate | intracellular | 4.1.1.32 | OCA4_c05690 or OCA4_c26600 | -
MNXR57656_i: ITP:oxaloacetate carboxy-lyase (adding ITP; phosphoenolpyruvate-forming) | H(+) + CO(2) + phosphoenolpyruvate + IDP ⇌ ITP(3-) + oxaloacetate | intracellular | 4.1.1.32, 4.1.1.49 | OCA4_c05690 or OCA4_c26600 | -
MNXR59181_i: Succinate:CoA ligase (IDP-forming) | H(+) + phosphate + IDP + succinyl-CoA(5-) ⇌ CoA + succinate(2-) + ITP(3-) | intracellular | 6.2.1.4 | OCA4_c13350 or OCA4_c13360 or OCA4_c14950 or OCA4_c14960 or OCA4_c15060 or OCA4_c15070 | -
MNXR4958_i: Succinate:CoA ligase (ADP-forming) | ADP + phosphate + succinyl-CoA(5-) ⇌ CoA + succinate(2-) + ATP | intracellular | 6.2.1.4, 6.2.1.5 | OCA4_c13350 or OCA4_c13360 or OCA4_c14950 or OCA4_c14960 or OCA4_c15060 or OCA4_c15070 | -
MNXR55927_i: Succinate:CoA ligase (GDP-forming) | H(+) + CoA + succinate(2-) + GTP ⇌ GDP(2-) + phosphate + succinyl-CoA(5-) | intracellular | 6.2.1.4 | OCA4_c13350 or OCA4_c13360 or OCA4_c14950 or OCA4_c14960 or OCA4_c15060 or OCA4_c15070 | -
MNXR15076_i: succinyl-CoA:enzyme N6-(dihydrolipoyl)lysine S-succinyltransferase | dihydrolipoylprotein + succinyl-CoA(5-) ⇌ CoA + [Dihydrolipoyllysine-residue succinyltransferase] S-succinyldihydrolipoyllysine | intracellular | 2.3.1.61 | OCA4_c33090 or OCA4_c17520 or OCA4_c33070 or OCA4_c33100 | -
MNXR35686_i: Succinate:ubiquinone oxidoreductase | succinate(2-) + Ubiquinone ⇌ Ubiquinol + fumarate(2-) | intracellular | 1.3.5.1 | OCA4_c02300 or OCA4_c02310 or OCA4_c02320 or OCA4_c02330 | -
MNXR2338_i: (S)-malate hydro-lyase (fumarate-forming) | H2O + fumarate(2-) ⇌ (S)-malate | intracellular | 4.2.1.2 | OCA4_c25690 or OCA4_c26970 | -
MNXR3464_i: (S)-malate:NAD+ oxidoreductase | H(+) + NADH(2-) + oxaloacetate ⇌ NAD(+) + (S)-malate | intracellular | 1.1.1.299, 1.1.1.37, 1.1.1.38 | OCA4_c33110 | -
MNXR60456_i: enzyme N6-(dihydrolipoyl)lysine:NAD+ oxidoreductase | H(+) + NADH(2-) + Enzyme N6-(lipoyl)lysine ⇌ dihydrolipoylprotein + NAD(+) | intracellular | 1.8.1.4 | OCA4_c17520 or OCA4_c33070 or OCA4_c33090 or OCA4_c33100 or OCA4_c10070 or OCA4_c17470 or OCA4_c17480 or OCA4_c17490 | -
MNXR35657_i: Isocitrate:NADP+ oxidoreductase | H(+) + oxalatosuccinate(3-) + NADPH ⇌ NADP(+) + isocitrate(3-) | intracellular | 1.1.1.42 | OCA4_c25430 | -
MNXR30609_i: isocitrate hydro-lyase (cis-aconitate-forming) | H2O + cis-aconitate(3-) ⇌ isocitrate(3-) | intracellular | 4.2.1.3 | OCA4_c33210 | -